One subsystem of constrainedNodule (diCenzo-Lab/011_2023_Soybean_FBA), a genome-scale metabolic model of an organism or community that the file does not name: 514 reactions and 6 genes (part 3 of 3).
The model file names no subsystems; reactions are grouped by the subsystem or pathway that their identifiers have in BiGG, VMH, KEGG or MetaCyc, so a group may be only a fragment of its pathway.

- 0.25 Leave_ATP [cytosol] + Leave_L-ASPARTATE [compartment p] => 0.25 Leave_ADP [cytosol] + Leave_L-ASPARTATE [cytosol] + 0.25 Leave_PROTON [cytosol] + 0.25 Leave_Pi [cytosol]. Leave_R_L-ASPARTATE_pc, no gene assigned.
- 0.25 Leave_ATP [cytosol] + Leave_L-ASPARTATE [cytosol] => 0.25 Leave_ADP [cytosol] + Leave_L-ASPARTATE [compartment x] + 0.25 Leave_PROTON [cytosol] + 0.25 Leave_Pi [cytosol]. Leave_R_L-ASPARTATE_cx, no gene assigned.
- 0.25 Leave_ATP [cytosol] + Leave_L-ASPARTATE [compartment x] => 0.25 Leave_ADP [cytosol] + Leave_L-ASPARTATE [cytosol] + 0.25 Leave_PROTON [cytosol] + 0.25 Leave_Pi [cytosol]. Leave_R_L-ASPARTATE_xc, no gene assigned.
- 0.25 Leave_ATP [cytosol] + Leave_L-GAMMA-GLUTAMYLCYSTEINE [cytosol] => 0.25 Leave_ADP [cytosol] + Leave_L-GAMMA-GLUTAMYLCYSTEINE [compartment p] + 0.25 Leave_PROTON [cytosol] + 0.25 Leave_Pi [cytosol]. Leave_R_L-GAMMA-GLUTAMYLCYSTEINE_cp, no gene assigned.
- 0.25 Leave_ATP [cytosol] + Leave_L-GAMMA-GLUTAMYLCYSTEINE [compartment p] => 0.25 Leave_ADP [cytosol] + Leave_L-GAMMA-GLUTAMYLCYSTEINE [cytosol] + 0.25 Leave_PROTON [cytosol] + 0.25 Leave_Pi [cytosol]. Leave_R_L-GAMMA-GLUTAMYLCYSTEINE_pc, no gene assigned.
- 0.25 Leave_ATP [cytosol] + Leave_LEU [cytosol] => 0.25 Leave_ADP [cytosol] + Leave_LEU [compartment p] + 0.25 Leave_PROTON [cytosol] + 0.25 Leave_Pi [cytosol]. Leave_R_LEU_cp, no gene assigned.
- 0.25 Leave_ATP [cytosol] + Leave_LEU [compartment p] => 0.25 Leave_ADP [cytosol] + Leave_LEU [cytosol] + 0.25 Leave_PROTON [cytosol] + 0.25 Leave_Pi [cytosol]. Leave_R_LEU_pc, no gene assigned.
- 0.25 Leave_ATP [cytosol] + Leave_LYS [cytosol] => 0.25 Leave_ADP [cytosol] + Leave_LYS [compartment p] + 0.25 Leave_PROTON [cytosol] + 0.25 Leave_Pi [cytosol]. Leave_R_LYS_cp, no gene assigned.
- 0.25 Leave_ATP [cytosol] + Leave_LYS [compartment p] => 0.25 Leave_ADP [cytosol] + Leave_LYS [cytosol] + 0.25 Leave_PROTON [cytosol] + 0.25 Leave_Pi [cytosol]. Leave_R_LYS_pc, no gene assigned.
- 0.25 Leave_ATP [cytosol] + Leave_LINOLEIC_ACID [cytosol] => 0.25 Leave_ADP [cytosol] + Leave_LINOLEIC_ACID [compartment p] + 0.25 Leave_PROTON [cytosol] + 0.25 Leave_Pi [cytosol]. Leave_R_Linoleate_cp, no gene assigned.
- 0.25 Leave_ATP [cytosol] + Leave_LINOLEIC_ACID [compartment p] => 0.25 Leave_ADP [cytosol] + Leave_LINOLEIC_ACID [cytosol] + 0.25 Leave_PROTON [cytosol] + 0.25 Leave_Pi [cytosol]. Leave_R_Linoleate_pc, no gene assigned.
- 0.25 Leave_ATP [cytosol] + Leave_MALTOSE [cytosol] => 0.25 Leave_ADP [cytosol] + Leave_MALTOSE [compartment p] + 0.25 Leave_PROTON [mitochondrion] + 0.25 Leave_Pi [mitochondrion]. Leave_R_MALTOSE_cp, no gene assigned.
- 0.25 Leave_ATP [cytosol] + Leave_MALTOSE [compartment p] => 0.25 Leave_ADP [cytosol] + 0.25 Leave_PROTON [mitochondrion] + 0.25 Leave_Pi [mitochondrion] + Leave_MALTOSE [cytosol]. Leave_R_MALTOSE_pc, no gene assigned.
- 0.25 Leave_ATP [cytosol] + Leave_METHYLENE-THF [cytosol] => 0.25 Leave_ADP [cytosol] + Leave_METHYLENE-THF [mitochondrion] + 0.25 Leave_PROTON [cytosol] + 0.25 Leave_Pi [cytosol]. Leave_R_METHYLENE-THF_cm, no gene assigned.
- 0.25 Leave_ATP [cytosol] + Leave_METHYLENE-THF [mitochondrion] => 0.25 Leave_ADP [cytosol] + Leave_METHYLENE-THF [cytosol] + 0.25 Leave_PROTON [cytosol] + 0.25 Leave_Pi [cytosol]. Leave_R_METHYLENE-THF_mc, no gene assigned.
- 0.25 Leave_ATP [cytosol] + Leave_METHYLENE-THF [cytosol] => 0.25 Leave_ADP [cytosol] + Leave_METHYLENE-THF [compartment p] + 0.25 Leave_PROTON [cytosol] + 0.25 Leave_Pi [cytosol]. Leave_R_METHYLENE-THF_cp, no gene assigned.
- 0.25 Leave_ATP [cytosol] + Leave_METHYLENE-THF [compartment p] => 0.25 Leave_ADP [cytosol] + Leave_METHYLENE-THF [cytosol] + 0.25 Leave_PROTON [cytosol] + 0.25 Leave_Pi [cytosol]. Leave_R_METHYLENE-THF_pc, no gene assigned.
- 0.25 Leave_ATP [cytosol] + Leave_MET [cytosol] => 0.25 Leave_ADP [cytosol] + Leave_MET [compartment p] + 0.25 Leave_PROTON [cytosol] + 0.25 Leave_Pi [cytosol]. Leave_R_MET_cp, no gene assigned.
- 0.25 Leave_ATP [cytosol] + Leave_MET [compartment p] => 0.25 Leave_ADP [cytosol] + Leave_MET [cytosol] + 0.25 Leave_PROTON [cytosol] + 0.25 Leave_Pi [cytosol]. Leave_R_MET_pc, no gene assigned.
- 0.25 Leave_ATP [cytosol] + Leave_MG+2 [cytosol] => 0.25 Leave_ADP [cytosol] + Leave_Mg+2 [compartment p] + 0.25 Leave_PROTON [cytosol] + 0.25 Leave_Pi [cytosol]. Leave_R_MG+2_cp, no gene assigned.
- 0.25 Leave_ATP [cytosol] + Leave_Mg+2 [compartment p] => 0.25 Leave_ADP [cytosol] + Leave_MG+2 [cytosol] + 0.25 Leave_PROTON [cytosol] + 0.25 Leave_Pi [cytosol]. Leave_R_MG+2_pc, no gene assigned.
- 0.25 Leave_ATP [cytosol] + Leave_OROTATE [cytosol] => 0.25 Leave_ADP [cytosol] + Leave_OROTATE [compartment p] + 0.25 Leave_PROTON [cytosol] + 0.25 Leave_Pi [cytosol]. Leave_R_OROTATE_cp, no gene assigned.
- 0.25 Leave_ATP [cytosol] + Leave_OROTATE [compartment p] => 0.25 Leave_ADP [cytosol] + Leave_OROTATE [cytosol] + 0.25 Leave_PROTON [cytosol] + 0.25 Leave_Pi [cytosol]. Leave_R_OROTATE_pc, no gene assigned.
- 0.25 Leave_ATP [cytosol] + Leave_OLEATE-CPD [cytosol] => 0.25 Leave_ADP [cytosol] + Leave_OLEATE-CPD [compartment p] + 0.25 Leave_PROTON [cytosol] + 0.25 Leave_Pi [cytosol]. Leave_R_Oleate_cp, no gene assigned.
- 0.25 Leave_ATP [cytosol] + Leave_OLEATE-CPD [compartment p] => 0.25 Leave_ADP [cytosol] + Leave_OLEATE-CPD [cytosol] + 0.25 Leave_PROTON [cytosol] + 0.25 Leave_Pi [cytosol]. Leave_R_Oleate_pc, no gene assigned.
- 0.25 Leave_ATP [cytosol] + Leave_PALMITATE [cytosol] => 0.25 Leave_ADP [cytosol] + Leave_PALMITATE [compartment p] + 0.25 Leave_PROTON [cytosol] + 0.25 Leave_Pi [cytosol]. Leave_R_PALMITATE_cp, no gene assigned.
- 0.25 Leave_ATP [cytosol] + Leave_PALMITATE [compartment p] => 0.25 Leave_ADP [cytosol] + Leave_PALMITATE [cytosol] + 0.25 Leave_PROTON [cytosol] + 0.25 Leave_Pi [cytosol]. Leave_R_PALMITATE_pc, no gene assigned.
- 0.25 Leave_ATP [cytosol] + Leave_PHE [cytosol] => 0.25 Leave_ADP [cytosol] + Leave_PHE [compartment p] + 0.25 Leave_PROTON [cytosol] + 0.25 Leave_Pi [cytosol]. Leave_R_PHE_cp, no gene assigned.
- 0.25 Leave_ATP [cytosol] + Leave_PHE [compartment p] => 0.25 Leave_ADP [cytosol] + Leave_PHE [cytosol] + 0.25 Leave_PROTON [cytosol] + 0.25 Leave_Pi [cytosol]. Leave_R_PHE_pc, no gene assigned.
- 0.25 Leave_ATP [cytosol] + Leave_PYRUVATE [cytosol] => 0.25 Leave_ADP [cytosol] + 0.25 Leave_PROTON [cytosol] + Leave_PYRUVATE [mitochondrion] + 0.25 Leave_Pi [cytosol]. Leave_R_PYRUVATE_H+_cm, no gene assigned.
- 0.25 Leave_ATP [cytosol] + Leave_PYRUVATE [mitochondrion] => 0.25 Leave_ADP [cytosol] + 0.25 Leave_PROTON [cytosol] + Leave_PYRUVATE [cytosol] + 0.25 Leave_Pi [cytosol]. Leave_R_PYRUVATE_H+_mc, no gene assigned.
- 0.25 Leave_ATP [cytosol] + Leave_PYRUVATE [cytosol] => 0.25 Leave_ADP [cytosol] + 0.25 Leave_PROTON [cytosol] + Leave_PYRUVATE [compartment p] + 0.25 Leave_Pi [cytosol]. Leave_R_PYRUVATE_cp, no gene assigned.
- 0.25 Leave_ATP [cytosol] + Leave_PYRUVATE [compartment p] => 0.25 Leave_ADP [cytosol] + 0.25 Leave_PROTON [cytosol] + Leave_PYRUVATE [cytosol] + 0.25 Leave_Pi [cytosol]. Leave_R_PYRUVATE_pc, no gene assigned.
- 0.25 Leave_ATP [cytosol] + Leave_S-ALLANTOIN [cytosol] => 0.25 Leave_ADP [cytosol] + 0.25 Leave_PROTON [cytosol] + 0.25 Leave_Pi [cytosol] + Leave_S-ALLANTOIN [compartment x]. Leave_R_S-ALLANTOIN_cx, no gene assigned.
- 0.25 Leave_ATP [cytosol] + Leave_S-ALLANTOIN [compartment x] => 0.25 Leave_ADP [cytosol] + 0.25 Leave_PROTON [cytosol] + 0.25 Leave_Pi [cytosol] + Leave_S-ALLANTOIN [cytosol]. Leave_R_S-ALLANTOIN_xc, no gene assigned.
- 0.25 Leave_ATP [cytosol] + Leave_SER [cytosol] => 0.25 Leave_ADP [cytosol] + 0.25 Leave_PROTON [cytosol] + 0.25 Leave_Pi [cytosol] + Leave_SER [mitochondrion]. Leave_R_SER_cm, no gene assigned.
- 0.25 Leave_ATP [cytosol] + Leave_SER [mitochondrion] => 0.25 Leave_ADP [cytosol] + 0.25 Leave_PROTON [cytosol] + 0.25 Leave_Pi [cytosol] + Leave_SER [cytosol]. Leave_R_SER_mc, no gene assigned.
- 0.25 Leave_ATP [cytosol] + Leave_SER [cytosol] => 0.25 Leave_ADP [cytosol] + 0.25 Leave_PROTON [cytosol] + 0.25 Leave_Pi [cytosol] + Leave_SER [compartment p]. Leave_R_SER_cp, no gene assigned.
- 0.25 Leave_ATP [cytosol] + Leave_SER [compartment p] => 0.25 Leave_ADP [cytosol] + 0.25 Leave_PROTON [cytosol] + 0.25 Leave_Pi [cytosol] + Leave_SER [cytosol]. Leave_R_SER_pc, no gene assigned.
- 0.25 Leave_ATP [cytosol] + Leave_SER [cytosol] => 0.25 Leave_ADP [cytosol] + 0.25 Leave_PROTON [cytosol] + 0.25 Leave_Pi [cytosol] + Leave_SER [compartment x]. Leave_R_SER_cx, no gene assigned.
- 0.25 Leave_ATP [cytosol] + Leave_SER [compartment x] => 0.25 Leave_ADP [cytosol] + 0.25 Leave_PROTON [cytosol] + 0.25 Leave_Pi [cytosol] + Leave_SER [cytosol]. Leave_R_SER_xc, no gene assigned.
- 0.25 Leave_ATP [cytosol] + Leave_SULFATE [cytosol] => 0.25 Leave_ADP [cytosol] + 0.25 Leave_PROTON [cytosol] + 0.25 Leave_Pi [cytosol] + Leave_SULFATE [compartment p]. Leave_R_SO4_cp, no gene assigned.
- 0.25 Leave_ATP [cytosol] + Leave_SULFATE [compartment p] => 0.25 Leave_ADP [cytosol] + 0.25 Leave_PROTON [cytosol] + 0.25 Leave_Pi [cytosol] + Leave_SULFATE [cytosol]. Leave_R_SO4_pc, no gene assigned.
- 0.25 Leave_ATP [cytosol] + Leave_STEARIC_ACID [cytosol] => 0.25 Leave_ADP [cytosol] + 0.25 Leave_PROTON [cytosol] + 0.25 Leave_Pi [cytosol] + Leave_STEARIC_ACID [compartment p]. Leave_R_Stearate_cp, no gene assigned.
- 0.25 Leave_ATP [cytosol] + Leave_STEARIC_ACID [compartment p] => 0.25 Leave_ADP [cytosol] + 0.25 Leave_PROTON [cytosol] + 0.25 Leave_Pi [cytosol] + Leave_STEARIC_ACID [cytosol]. Leave_R_Stearate_pc, no gene assigned.
- 0.25 Leave_ATP [cytosol] + Leave_THF [cytosol] => 0.25 Leave_ADP [cytosol] + 0.25 Leave_PROTON [cytosol] + 0.25 Leave_Pi [cytosol] + Leave_THF [mitochondrion]. Leave_R_THF_cm, no gene assigned.
- 0.25 Leave_ATP [cytosol] + Leave_THF [mitochondrion] => 0.25 Leave_ADP [cytosol] + 0.25 Leave_PROTON [cytosol] + 0.25 Leave_Pi [cytosol] + Leave_THF [cytosol]. Leave_R_THF_mc, no gene assigned.
- 0.25 Leave_ATP [cytosol] + Leave_THF [cytosol] => 0.25 Leave_ADP [cytosol] + 0.25 Leave_PROTON [cytosol] + 0.25 Leave_Pi [cytosol] + Leave_THF [compartment p]. Leave_R_THF_cp, no gene assigned.
- 0.25 Leave_ATP [cytosol] + Leave_THF [compartment p] => 0.25 Leave_ADP [cytosol] + 0.25 Leave_PROTON [cytosol] + 0.25 Leave_Pi [cytosol] + Leave_THF [cytosol]. Leave_R_THF_pc, no gene assigned.
- 0.25 Leave_ATP [cytosol] + Leave_THREO-DS-ISO-CITRATE [cytosol] => 0.25 Leave_ADP [cytosol] + 0.25 Leave_PROTON [cytosol] + 0.25 Leave_Pi [cytosol] + Leave_THREO-DS-ISO-CITRATE [compartment x]. Leave_R_THREO-DS-ISO-CITRATE_cx, no gene assigned.
- 0.25 Leave_ATP [cytosol] + Leave_THREO-DS-ISO-CITRATE [compartment x] => 0.25 Leave_ADP [cytosol] + 0.25 Leave_PROTON [cytosol] + 0.25 Leave_Pi [cytosol] + Leave_THREO-DS-ISO-CITRATE [cytosol]. Leave_R_THREO-DS-ISO-CITRATE_xc, no gene assigned.
- 0.25 Leave_ATP [cytosol] + Leave_THR [cytosol] => 0.25 Leave_ADP [cytosol] + 0.25 Leave_PROTON [cytosol] + 0.25 Leave_Pi [cytosol] + Leave_THR [compartment p]. Leave_R_THR_cp, no gene assigned.
- 0.25 Leave_ATP [cytosol] + Leave_THR [compartment p] => 0.25 Leave_ADP [cytosol] + 0.25 Leave_PROTON [cytosol] + 0.25 Leave_Pi [cytosol] + Leave_THR [cytosol]. Leave_R_THR_pc, no gene assigned.
- 0.25 Leave_ATP [cytosol] + Leave_TMP [cytosol] => 0.25 Leave_ADP [cytosol] + 0.25 Leave_PROTON [cytosol] + 0.25 Leave_Pi [cytosol] + Leave_TMP [mitochondrion]. Leave_R_TMP_cm, no gene assigned.
- 0.25 Leave_ATP [cytosol] + Leave_TMP [mitochondrion] => 0.25 Leave_ADP [cytosol] + 0.25 Leave_PROTON [cytosol] + 0.25 Leave_Pi [cytosol] + Leave_TMP [cytosol]. Leave_R_TMP_mc, no gene assigned.
- 0.25 Leave_ATP [cytosol] + Leave_TRP [cytosol] => 0.25 Leave_ADP [cytosol] + 0.25 Leave_PROTON [cytosol] + 0.25 Leave_Pi [cytosol] + Leave_TRP [compartment p]. Leave_R_TRP_cp, no gene assigned.
- 0.25 Leave_ATP [cytosol] + Leave_TRP [compartment p] => 0.25 Leave_ADP [cytosol] + 0.25 Leave_PROTON [cytosol] + 0.25 Leave_Pi [cytosol] + Leave_TRP [cytosol]. Leave_R_TRP_pc, no gene assigned.
- 0.25 Leave_ATP [cytosol] + Leave_TYR [cytosol] => 0.25 Leave_ADP [cytosol] + 0.25 Leave_PROTON [cytosol] + 0.25 Leave_Pi [cytosol] + Leave_TYR [compartment p]. Leave_R_TYR_cp, no gene assigned.
- 0.25 Leave_ATP [cytosol] + Leave_TYR [compartment p] => 0.25 Leave_ADP [cytosol] + 0.25 Leave_PROTON [cytosol] + 0.25 Leave_Pi [cytosol] + Leave_TYR [cytosol]. Leave_R_TYR_pc, no gene assigned.
- 0.25 Leave_ATP [cytosol] + Leave_URATE [cytosol] => 0.25 Leave_ADP [cytosol] + 0.25 Leave_PROTON [cytosol] + 0.25 Leave_Pi [cytosol] + Leave_URATE [compartment x]. Leave_R_URATE_cx, no gene assigned.
- 0.25 Leave_ATP [cytosol] + Leave_URATE [compartment x] => 0.25 Leave_ADP [cytosol] + 0.25 Leave_PROTON [cytosol] + 0.25 Leave_Pi [cytosol] + Leave_URATE [cytosol]. Leave_R_URATE_xc, no gene assigned.
- 0.25 Leave_ATP [cytosol] + Leave_UREA [cytosol] => 0.25 Leave_ADP [cytosol] + 0.25 Leave_PROTON [cytosol] + 0.25 Leave_Pi [cytosol] + Leave_UREA [mitochondrion]. Leave_R_UREA_cm, no gene assigned.
- 0.25 Leave_ATP [cytosol] + Leave_UREA [mitochondrion] => 0.25 Leave_ADP [cytosol] + 0.25 Leave_PROTON [cytosol] + 0.25 Leave_Pi [cytosol] + Leave_UREA [cytosol]. Leave_R_UREA_mc, no gene assigned.
- 0.25 Leave_ATP [cytosol] + Leave_UTP [cytosol] => 0.25 Leave_ADP [cytosol] + 0.25 Leave_PROTON [cytosol] + 0.25 Leave_Pi [cytosol] + Leave_UTP [compartment p]. Leave_R_UTP_cp, no gene assigned.
- 0.25 Leave_ATP [cytosol] + Leave_UTP [compartment p] => 0.25 Leave_ADP [cytosol] + 0.25 Leave_PROTON [cytosol] + 0.25 Leave_Pi [cytosol] + Leave_UTP [cytosol]. Leave_R_UTP_pc, no gene assigned.
- 0.25 Leave_ATP [cytosol] + Leave_VAL [cytosol] => 0.25 Leave_ADP [cytosol] + 0.25 Leave_PROTON [cytosol] + 0.25 Leave_Pi [cytosol] + Leave_VAL [compartment p]. Leave_R_VAL_cp, no gene assigned.
- 0.25 Leave_ATP [cytosol] + Leave_VAL [compartment p] => 0.25 Leave_ADP [cytosol] + 0.25 Leave_PROTON [cytosol] + 0.25 Leave_Pi [cytosol] + Leave_VAL [cytosol]. Leave_R_VAL_pc, no gene assigned.
- 0.25 Root_ATP [cytosol] + Root_GLY [cytosol] => 0.25 Root_ADP [cytosol] + Root_GLY [compartment p] + 0.25 Root_PROTON [cytosol] + 0.25 Root_Pi [cytosol]. Root_R_GLY_cp, no gene assigned.
- 0.25 Root_ATP [cytosol] + Root_GLY [compartment p] => 0.25 Root_ADP [cytosol] + Root_GLY [cytosol] + 0.25 Root_PROTON [cytosol] + 0.25 Root_Pi [cytosol]. Root_R_GLY_pc, no gene assigned.
- 0.25 Root_ATP [cytosol] + Root_GLY [cytosol] => 0.25 Root_ADP [cytosol] + Root_GLY [compartment x] + 0.25 Root_PROTON [cytosol] + 0.25 Root_Pi [cytosol]. Root_R_GLY_cx, no gene assigned.
- 0.25 Root_ATP [cytosol] + Root_GLY [compartment x] => 0.25 Root_ADP [cytosol] + Root_GLY [cytosol] + 0.25 Root_PROTON [cytosol] + 0.25 Root_Pi [cytosol]. Root_R_GLY_xc, no gene assigned.
- 0.25 Root_ATP [cytosol] + Root_GLYCOLLATE [cytosol] => 0.25 Root_ADP [cytosol] + Root_GLYCOLLATE [compartment p] + 0.25 Root_PROTON [cytosol] + 0.25 Root_Pi [cytosol]. Root_R_Glycolate_cp, no gene assigned.
- 0.25 Root_ATP [cytosol] + Root_GLYCOLLATE [compartment p] => 0.25 Root_ADP [cytosol] + Root_GLYCOLLATE [cytosol] + 0.25 Root_PROTON [cytosol] + 0.25 Root_Pi [cytosol]. Root_R_Glycolate_pc, no gene assigned.
- 0.25 Root_ATP [cytosol] + Root_GLYCOLLATE [cytosol] => 0.25 Root_ADP [cytosol] + Root_GLYCOLLATE [compartment x] + 0.25 Root_PROTON [cytosol] + 0.25 Root_Pi [cytosol]. Root_R_Glycolate_cx, no gene assigned.
- 0.25 Root_ATP [cytosol] + Root_GLYCOLLATE [compartment x] => 0.25 Root_ADP [cytosol] + Root_GLYCOLLATE [cytosol] + 0.25 Root_PROTON [cytosol] + 0.25 Root_Pi [cytosol]. Root_R_Glycolate_xc, no gene assigned.
- 0.25 Root_ATP [cytosol] + Root_HIS [cytosol] => 0.25 Root_ADP [cytosol] + Root_HIS [compartment p] + 0.25 Root_PROTON [cytosol] + 0.25 Root_Pi [cytosol]. Root_R_HIS_cp, no gene assigned.
- 0.25 Root_ATP [cytosol] + Root_HIS [compartment p] => 0.25 Root_ADP [cytosol] + Root_HIS [cytosol] + 0.25 Root_PROTON [cytosol] + 0.25 Root_Pi [cytosol]. Root_R_HIS_pc, no gene assigned.
- 0.25 Root_ATP [cytosol] + Root_HOMO-CYS [cytosol] => 0.25 Root_ADP [cytosol] + Root_HOMO-CYS [compartment p] + 0.25 Root_PROTON [cytosol] + 0.25 Root_Pi [cytosol]. Root_R_HOMO-CYS_cp, no gene assigned.
- 0.25 Root_ATP [cytosol] + Root_HOMO-CYS [compartment p] => 0.25 Root_ADP [cytosol] + Root_HOMO-CYS [cytosol] + 0.25 Root_PROTON [cytosol] + 0.25 Root_Pi [cytosol]. Root_R_HOMO-CYS_pc, no gene assigned.
- 0.25 Root_ATP [cytosol] + Root_HS [cytosol] => 0.25 Root_ADP [cytosol] + Root_HS [mitochondrion] + 0.25 Root_PROTON [cytosol] + 0.25 Root_Pi [cytosol]. Root_R_HS_cm, no gene assigned.
- 0.25 Root_ATP [cytosol] + Root_HS [mitochondrion] => 0.25 Root_ADP [cytosol] + Root_HS [cytosol] + 0.25 Root_PROTON [cytosol] + 0.25 Root_Pi [cytosol]. Root_R_HS_mc, no gene assigned.
- 0.25 Root_ATP [cytosol] + Root_HS [cytosol] => 0.25 Root_ADP [cytosol] + Root_HS [compartment p] + 0.25 Root_PROTON [cytosol] + 0.25 Root_Pi [cytosol]. Root_R_HS_cp, no gene assigned.
- 0.25 Root_ATP [cytosol] + Root_HS [compartment p] => 0.25 Root_ADP [cytosol] + Root_HS [cytosol] + 0.25 Root_PROTON [cytosol] + 0.25 Root_Pi [cytosol]. Root_R_HS_pc, no gene assigned.
- 0.25 Root_ATP [cytosol] + Root_ILE [cytosol] => 0.25 Root_ADP [cytosol] + Root_ILE [compartment p] + 0.25 Root_PROTON [cytosol] + 0.25 Root_Pi [cytosol]. Root_R_ILE_cp, no gene assigned.
- 0.25 Root_ATP [cytosol] + Root_ILE [compartment p] => 0.25 Root_ADP [cytosol] + Root_ILE [cytosol] + 0.25 Root_PROTON [cytosol] + 0.25 Root_Pi [cytosol]. Root_R_ILE_pc, no gene assigned.
- 0.25 Root_ATP [cytosol] + Root_L-GAMMA-GLUTAMYLCYSTEINE [cytosol] => 0.25 Root_ADP [cytosol] + Root_L-GAMMA-GLUTAMYLCYSTEINE [compartment p] + 0.25 Root_PROTON [cytosol] + 0.25 Root_Pi [cytosol]. Root_R_L-GAMMA-GLUTAMYLCYSTEINE_cp, no gene assigned.
- 0.25 Root_ATP [cytosol] + Root_L-GAMMA-GLUTAMYLCYSTEINE [compartment p] => 0.25 Root_ADP [cytosol] + Root_L-GAMMA-GLUTAMYLCYSTEINE [cytosol] + 0.25 Root_PROTON [cytosol] + 0.25 Root_Pi [cytosol]. Root_R_L-GAMMA-GLUTAMYLCYSTEINE_pc, no gene assigned.
- 0.25 Root_ATP [cytosol] + Root_LEU [cytosol] => 0.25 Root_ADP [cytosol] + Root_LEU [mitochondrion] + 0.25 Root_PROTON [cytosol] + 0.25 Root_Pi [cytosol]. Root_R_LEU_cm, no gene assigned.
- 0.25 Root_ATP [cytosol] + Root_LEU [mitochondrion] => 0.25 Root_ADP [cytosol] + Root_LEU [cytosol] + 0.25 Root_PROTON [cytosol] + 0.25 Root_Pi [cytosol]. Root_R_LEU_mc, no gene assigned.
- 0.25 Root_ATP [cytosol] + Root_LEU [cytosol] => 0.25 Root_ADP [cytosol] + Root_LEU [compartment p] + 0.25 Root_PROTON [cytosol] + 0.25 Root_Pi [cytosol]. Root_R_LEU_cp, no gene assigned.
- 0.25 Root_ATP [cytosol] + Root_LEU [compartment p] => 0.25 Root_ADP [cytosol] + Root_LEU [cytosol] + 0.25 Root_PROTON [cytosol] + 0.25 Root_Pi [cytosol]. Root_R_LEU_pc, no gene assigned.
- 0.25 Root_ATP [cytosol] + Root_LYS [cytosol] => 0.25 Root_ADP [cytosol] + Root_LYS [compartment p] + 0.25 Root_PROTON [cytosol] + 0.25 Root_Pi [cytosol]. Root_R_LYS_cp, no gene assigned.
- 0.25 Root_ATP [cytosol] + Root_LYS [compartment p] => 0.25 Root_ADP [cytosol] + Root_LYS [cytosol] + 0.25 Root_PROTON [cytosol] + 0.25 Root_Pi [cytosol]. Root_R_LYS_pc, no gene assigned.
- 0.25 Root_ATP [cytosol] + Root_LINOLEIC_ACID [cytosol] => 0.25 Root_ADP [cytosol] + Root_LINOLEIC_ACID [compartment p] + 0.25 Root_PROTON [cytosol] + 0.25 Root_Pi [cytosol]. Root_R_Linoleate_cp, no gene assigned.
- 0.25 Root_ATP [cytosol] + Root_LINOLEIC_ACID [compartment p] => 0.25 Root_ADP [cytosol] + Root_LINOLEIC_ACID [cytosol] + 0.25 Root_PROTON [cytosol] + 0.25 Root_Pi [cytosol]. Root_R_Linoleate_pc, no gene assigned.
- 0.25 Root_ATP [cytosol] + Root_METHYLENE-THF [cytosol] => 0.25 Root_ADP [cytosol] + Root_METHYLENE-THF [mitochondrion] + 0.25 Root_PROTON [cytosol] + 0.25 Root_Pi [cytosol]. Root_R_METHYLENE-THF_cm, no gene assigned.
- 0.25 Root_ATP [cytosol] + Root_METHYLENE-THF [mitochondrion] => 0.25 Root_ADP [cytosol] + Root_METHYLENE-THF [cytosol] + 0.25 Root_PROTON [cytosol] + 0.25 Root_Pi [cytosol]. Root_R_METHYLENE-THF_mc, no gene assigned.
- 0.25 Root_ATP [cytosol] + Root_METHYLENE-THF [cytosol] => 0.25 Root_ADP [cytosol] + Root_METHYLENE-THF [compartment p] + 0.25 Root_PROTON [cytosol] + 0.25 Root_Pi [cytosol]. Root_R_METHYLENE-THF_cp, no gene assigned.
- 0.25 Root_ATP [cytosol] + Root_METHYLENE-THF [compartment p] => 0.25 Root_ADP [cytosol] + Root_METHYLENE-THF [cytosol] + 0.25 Root_PROTON [cytosol] + 0.25 Root_Pi [cytosol]. Root_R_METHYLENE-THF_pc, no gene assigned.
- 0.25 Root_ATP [cytosol] + Root_MET [cytosol] => 0.25 Root_ADP [cytosol] + Root_MET [compartment p] + 0.25 Root_PROTON [cytosol] + 0.25 Root_Pi [cytosol]. Root_R_MET_cp, no gene assigned.
- 0.25 Root_ATP [cytosol] + Root_MET [compartment p] => 0.25 Root_ADP [cytosol] + Root_MET [cytosol] + 0.25 Root_PROTON [cytosol] + 0.25 Root_Pi [cytosol]. Root_R_MET_pc, no gene assigned.
- 0.25 Root_ATP [cytosol] + Root_MG+2 [cytosol] => 0.25 Root_ADP [cytosol] + Root_Mg+2 [compartment p] + 0.25 Root_PROTON [cytosol] + 0.25 Root_Pi [cytosol]. Root_R_MG+2_cp, no gene assigned.
- 0.25 Root_ATP [cytosol] + Root_Mg+2 [compartment p] => 0.25 Root_ADP [cytosol] + Root_MG+2 [cytosol] + 0.25 Root_PROTON [cytosol] + 0.25 Root_Pi [cytosol]. Root_R_MG+2_pc, no gene assigned.
- 0.25 Root_ATP [cytosol] + Root_OROTATE [cytosol] => 0.25 Root_ADP [cytosol] + Root_OROTATE [compartment p] + 0.25 Root_PROTON [cytosol] + 0.25 Root_Pi [cytosol]. Root_R_OROTATE_cp, no gene assigned.
- 0.25 Root_ATP [cytosol] + Root_OROTATE [compartment p] => 0.25 Root_ADP [cytosol] + Root_OROTATE [cytosol] + 0.25 Root_PROTON [cytosol] + 0.25 Root_Pi [cytosol]. Root_R_OROTATE_pc, no gene assigned.
- 0.25 Root_ATP [cytosol] + Root_OLEATE-CPD [cytosol] => 0.25 Root_ADP [cytosol] + Root_OLEATE-CPD [compartment p] + 0.25 Root_PROTON [cytosol] + 0.25 Root_Pi [cytosol]. Root_R_Oleate_cp, no gene assigned.
- 0.25 Root_ATP [cytosol] + Root_OLEATE-CPD [compartment p] => 0.25 Root_ADP [cytosol] + Root_OLEATE-CPD [cytosol] + 0.25 Root_PROTON [cytosol] + 0.25 Root_Pi [cytosol]. Root_R_Oleate_pc, no gene assigned.
- 0.25 Root_ATP [cytosol] + Root_P-AMINO-BENZOATE [cytosol] => 0.25 Root_ADP [cytosol] + Root_P-AMINO-BENZOATE [mitochondrion] + 0.25 Root_PROTON [cytosol] + 0.25 Root_Pi [cytosol]. Root_R_P-AMINO-BENZOATE_cm, no gene assigned.
- 0.25 Root_ATP [cytosol] + Root_P-AMINO-BENZOATE [mitochondrion] => 0.25 Root_ADP [cytosol] + Root_P-AMINO-BENZOATE [cytosol] + 0.25 Root_PROTON [cytosol] + 0.25 Root_Pi [cytosol]. Root_R_P-AMINO-BENZOATE_mc, no gene assigned.
- 0.25 Root_ATP [cytosol] + Root_P-AMINO-BENZOATE [cytosol] => 0.25 Root_ADP [cytosol] + Root_P-AMINO-BENZOATE [compartment p] + 0.25 Root_PROTON [cytosol] + 0.25 Root_Pi [cytosol]. Root_R_P-AMINO-BENZOATE_cp, no gene assigned.
- 0.25 Root_ATP [cytosol] + Root_P-AMINO-BENZOATE [compartment p] => 0.25 Root_ADP [cytosol] + Root_P-AMINO-BENZOATE [cytosol] + 0.25 Root_PROTON [cytosol] + 0.25 Root_Pi [cytosol]. Root_R_P-AMINO-BENZOATE_pc, no gene assigned.
- 0.25 Root_ATP [cytosol] + Root_PALMITATE [cytosol] => 0.25 Root_ADP [cytosol] + Root_PALMITATE [compartment p] + 0.25 Root_PROTON [cytosol] + 0.25 Root_Pi [cytosol]. Root_R_PALMITATE_cp, no gene assigned.
- 0.25 Root_ATP [cytosol] + Root_PALMITATE [compartment p] => 0.25 Root_ADP [cytosol] + Root_PALMITATE [cytosol] + 0.25 Root_PROTON [cytosol] + 0.25 Root_Pi [cytosol]. Root_R_PALMITATE_pc, no gene assigned.
- 0.25 Root_ATP [cytosol] + Root_PHE [cytosol] => 0.25 Root_ADP [cytosol] + Root_PHE [compartment p] + 0.25 Root_PROTON [cytosol] + 0.25 Root_Pi [cytosol]. Root_R_PHE_cp, no gene assigned.
- 0.25 Root_ATP [cytosol] + Root_PHE [compartment p] => 0.25 Root_ADP [cytosol] + Root_PHE [cytosol] + 0.25 Root_PROTON [cytosol] + 0.25 Root_Pi [cytosol]. Root_R_PHE_pc, no gene assigned.
- 0.25 Root_ATP [cytosol] + Root_PRO [cytosol] => 0.25 Root_ADP [cytosol] + 0.25 Root_PROTON [cytosol] + Root_PRO [mitochondrion] + 0.25 Root_Pi [cytosol]. Root_R_PRO_cm, no gene assigned.
- 0.25 Root_ATP [cytosol] + Root_PRO [mitochondrion] => 0.25 Root_ADP [cytosol] + 0.25 Root_PROTON [cytosol] + Root_PRO [cytosol] + 0.25 Root_Pi [cytosol]. Root_R_PRO_mc, no gene assigned.
- 0.25 Root_ATP [cytosol] + Root_PRO [cytosol] => 0.25 Root_ADP [cytosol] + 0.25 Root_PROTON [cytosol] + Root_PRO [compartment p] + 0.25 Root_Pi [cytosol]. Root_R_PRO_cp, no gene assigned.
- 0.25 Root_ATP [cytosol] + Root_PRO [compartment p] => 0.25 Root_ADP [cytosol] + 0.25 Root_PROTON [cytosol] + Root_PRO [cytosol] + 0.25 Root_Pi [cytosol]. Root_R_PRO_pc, no gene assigned.
- 0.25 Root_ATP [cytosol] + Root_PYRUVATE [cytosol] => 0.25 Root_ADP [cytosol] + 0.25 Root_PROTON [cytosol] + Root_PYRUVATE [mitochondrion] + 0.25 Root_Pi [cytosol]. Root_R_PYRUVATE_H+_cm, no gene assigned.
- 0.25 Root_ATP [cytosol] + Root_PYRUVATE [mitochondrion] => 0.25 Root_ADP [cytosol] + 0.25 Root_PROTON [cytosol] + Root_PYRUVATE [cytosol] + 0.25 Root_Pi [cytosol]. Root_R_PYRUVATE_H+_mc, no gene assigned.
- 0.25 Root_ATP [cytosol] + Root_PYRUVATE [cytosol] => 0.25 Root_ADP [cytosol] + 0.25 Root_PROTON [cytosol] + Root_PYRUVATE [compartment p] + 0.25 Root_Pi [cytosol]. Root_R_PYRUVATE_cp, no gene assigned.
- 0.25 Root_ATP [cytosol] + Root_PYRUVATE [compartment p] => 0.25 Root_ADP [cytosol] + 0.25 Root_PROTON [cytosol] + Root_PYRUVATE [cytosol] + 0.25 Root_Pi [cytosol]. Root_R_PYRUVATE_pc, no gene assigned.
- 0.25 Root_ATP [cytosol] + Root_S-ALLANTOIN [cytosol] => 0.25 Root_ADP [cytosol] + 0.25 Root_PROTON [cytosol] + 0.25 Root_Pi [cytosol] + Root_S-ALLANTOIN [compartment x]. Root_R_S-ALLANTOIN_cx, no gene assigned.
- 0.25 Root_ATP [cytosol] + Root_S-ALLANTOIN [compartment x] => 0.25 Root_ADP [cytosol] + 0.25 Root_PROTON [cytosol] + 0.25 Root_Pi [cytosol] + Root_S-ALLANTOIN [cytosol]. Root_R_S-ALLANTOIN_xc, no gene assigned.
- 0.25 Root_ATP [cytosol] + Root_SER [cytosol] => 0.25 Root_ADP [cytosol] + 0.25 Root_PROTON [cytosol] + 0.25 Root_Pi [cytosol] + Root_SER [mitochondrion]. Root_R_SER_cm, no gene assigned.
- 0.25 Root_ATP [cytosol] + Root_SER [mitochondrion] => 0.25 Root_ADP [cytosol] + 0.25 Root_PROTON [cytosol] + 0.25 Root_Pi [cytosol] + Root_SER [cytosol]. Root_R_SER_mc, no gene assigned.
- 0.25 Root_ATP [cytosol] + Root_SER [cytosol] => 0.25 Root_ADP [cytosol] + 0.25 Root_PROTON [cytosol] + 0.25 Root_Pi [cytosol] + Root_SER [compartment p]. Root_R_SER_cp, no gene assigned.
- 0.25 Root_ATP [cytosol] + Root_SER [compartment p] => 0.25 Root_ADP [cytosol] + 0.25 Root_PROTON [cytosol] + 0.25 Root_Pi [cytosol] + Root_SER [cytosol]. Root_R_SER_pc, no gene assigned.
- 0.25 Root_ATP [cytosol] + Root_SO3 [cytosol] => 0.25 Root_ADP [cytosol] + 0.25 Root_PROTON [cytosol] + 0.25 Root_Pi [cytosol] + Root_SO3 [compartment x]. Root_R_SO3_cx, no gene assigned.
- 0.25 Root_ATP [cytosol] + Root_SO3 [compartment x] => 0.25 Root_ADP [cytosol] + 0.25 Root_PROTON [cytosol] + 0.25 Root_Pi [cytosol] + Root_SO3 [cytosol]. Root_R_SO3_xc, no gene assigned.
- 0.25 Root_ATP [cytosol] + Root_SULFATE [cytosol] => 0.25 Root_ADP [cytosol] + 0.25 Root_PROTON [cytosol] + 0.25 Root_Pi [cytosol] + Root_SULFATE [compartment p]. Root_R_SO4_cp, no gene assigned.
- 0.25 Root_ATP [cytosol] + Root_SULFATE [compartment p] => 0.25 Root_ADP [cytosol] + 0.25 Root_PROTON [cytosol] + 0.25 Root_Pi [cytosol] + Root_SULFATE [cytosol]. Root_R_SO4_pc, no gene assigned.
- 0.25 Root_ATP [cytosol] + Root_SULFATE [cytosol] => 0.25 Root_ADP [cytosol] + 0.25 Root_PROTON [cytosol] + 0.25 Root_Pi [cytosol] + Root_SULFATE [compartment x]. Root_R_SO4_cx, no gene assigned.
- 0.25 Root_ATP [cytosol] + Root_SULFATE [compartment x] => 0.25 Root_ADP [cytosol] + 0.25 Root_PROTON [cytosol] + 0.25 Root_Pi [cytosol] + Root_SULFATE [cytosol]. Root_R_SO4_xc, no gene assigned.
- 0.25 Root_ATP [cytosol] + Root_STEARIC_ACID [cytosol] => 0.25 Root_ADP [cytosol] + 0.25 Root_PROTON [cytosol] + 0.25 Root_Pi [cytosol] + Root_STEARIC_ACID [compartment p]. Root_R_Stearate_cp, no gene assigned.
- 0.25 Root_ATP [cytosol] + Root_STEARIC_ACID [compartment p] => 0.25 Root_ADP [cytosol] + 0.25 Root_PROTON [cytosol] + 0.25 Root_Pi [cytosol] + Root_STEARIC_ACID [cytosol]. Root_R_Stearate_pc, no gene assigned.
- 0.25 Root_ATP [cytosol] + Root_THF [cytosol] => 0.25 Root_ADP [cytosol] + 0.25 Root_PROTON [cytosol] + 0.25 Root_Pi [cytosol] + Root_THF [mitochondrion]. Root_R_THF_cm, no gene assigned.
- 0.25 Root_ATP [cytosol] + Root_THF [mitochondrion] => 0.25 Root_ADP [cytosol] + 0.25 Root_PROTON [cytosol] + 0.25 Root_Pi [cytosol] + Root_THF [cytosol]. Root_R_THF_mc, no gene assigned.
- 0.25 Root_ATP [cytosol] + Root_THF [cytosol] => 0.25 Root_ADP [cytosol] + 0.25 Root_PROTON [cytosol] + 0.25 Root_Pi [cytosol] + Root_THF [compartment p]. Root_R_THF_cp, no gene assigned.
- 0.25 Root_ATP [cytosol] + Root_THF [compartment p] => 0.25 Root_ADP [cytosol] + 0.25 Root_PROTON [cytosol] + 0.25 Root_Pi [cytosol] + Root_THF [cytosol]. Root_R_THF_pc, no gene assigned.
- 0.25 Root_ATP [cytosol] + Root_THREO-DS-ISO-CITRATE [cytosol] => 0.25 Root_ADP [cytosol] + 0.25 Root_PROTON [cytosol] + 0.25 Root_Pi [cytosol] + Root_THREO-DS-ISO-CITRATE [compartment x]. Root_R_THREO-DS-ISO-CITRATE_cx, no gene assigned.
- 0.25 Root_ATP [cytosol] + Root_THREO-DS-ISO-CITRATE [compartment x] => 0.25 Root_ADP [cytosol] + 0.25 Root_PROTON [cytosol] + 0.25 Root_Pi [cytosol] + Root_THREO-DS-ISO-CITRATE [cytosol]. Root_R_THREO-DS-ISO-CITRATE_xc, no gene assigned.
- 0.25 Root_ATP [cytosol] + Root_THR [cytosol] => 0.25 Root_ADP [cytosol] + 0.25 Root_PROTON [cytosol] + 0.25 Root_Pi [cytosol] + Root_THR [compartment p]. Root_R_THR_cp, no gene assigned.
- 0.25 Root_ATP [cytosol] + Root_THR [compartment p] => 0.25 Root_ADP [cytosol] + 0.25 Root_PROTON [cytosol] + 0.25 Root_Pi [cytosol] + Root_THR [cytosol]. Root_R_THR_pc, no gene assigned.
- 0.25 Root_ATP [cytosol] + Root_TMP [cytosol] => 0.25 Root_ADP [cytosol] + 0.25 Root_PROTON [cytosol] + 0.25 Root_Pi [cytosol] + Root_TMP [mitochondrion]. Root_R_TMP_cm, no gene assigned.
- 0.25 Root_ATP [cytosol] + Root_TMP [mitochondrion] => 0.25 Root_ADP [cytosol] + 0.25 Root_PROTON [cytosol] + 0.25 Root_Pi [cytosol] + Root_TMP [cytosol]. Root_R_TMP_mc, no gene assigned.
- 0.25 Root_ATP [cytosol] + Root_TRP [cytosol] => 0.25 Root_ADP [cytosol] + 0.25 Root_PROTON [cytosol] + 0.25 Root_Pi [cytosol] + Root_TRP [compartment p]. Root_R_TRP_cp, no gene assigned.
- 0.25 Root_ATP [cytosol] + Root_TRP [compartment p] => 0.25 Root_ADP [cytosol] + 0.25 Root_PROTON [cytosol] + 0.25 Root_Pi [cytosol] + Root_TRP [cytosol]. Root_R_TRP_pc, no gene assigned.
- 0.25 Root_ATP [cytosol] + Root_TYR [cytosol] => 0.25 Root_ADP [cytosol] + 0.25 Root_PROTON [cytosol] + 0.25 Root_Pi [cytosol] + Root_TYR [compartment p]. Root_R_TYR_cp, no gene assigned.
- 0.25 Root_ATP [cytosol] + Root_TYR [compartment p] => 0.25 Root_ADP [cytosol] + 0.25 Root_PROTON [cytosol] + 0.25 Root_Pi [cytosol] + Root_TYR [cytosol]. Root_R_TYR_pc, no gene assigned.
- 0.25 Root_ATP [cytosol] + Root_URATE [cytosol] => 0.25 Root_ADP [cytosol] + 0.25 Root_PROTON [cytosol] + 0.25 Root_Pi [cytosol] + Root_URATE [compartment x]. Root_R_URATE_cx, no gene assigned.
- 0.25 Root_ATP [cytosol] + Root_URATE [compartment x] => 0.25 Root_ADP [cytosol] + 0.25 Root_PROTON [cytosol] + 0.25 Root_Pi [cytosol] + Root_URATE [cytosol]. Root_R_URATE_xc, no gene assigned.
- 0.25 Root_ATP [cytosol] + Root_UTP [cytosol] => 0.25 Root_ADP [cytosol] + 0.25 Root_PROTON [cytosol] + 0.25 Root_Pi [cytosol] + Root_UTP [compartment p]. Root_R_UTP_cp, no gene assigned.
- 0.25 Root_ATP [cytosol] + Root_UTP [compartment p] => 0.25 Root_ADP [cytosol] + 0.25 Root_PROTON [cytosol] + 0.25 Root_Pi [cytosol] + Root_UTP [cytosol]. Root_R_UTP_pc, no gene assigned.
- 0.25 Root_ATP [cytosol] + Root_VAL [cytosol] => 0.25 Root_ADP [cytosol] + 0.25 Root_PROTON [cytosol] + 0.25 Root_Pi [cytosol] + Root_VAL [compartment p]. Root_R_VAL_cp, no gene assigned.
- 0.25 Root_ATP [cytosol] + Root_VAL [compartment p] => 0.25 Root_ADP [cytosol] + 0.25 Root_PROTON [cytosol] + 0.25 Root_Pi [cytosol] + Root_VAL [cytosol]. Root_R_VAL_pc, no gene assigned.
- 1.25 Leave_ATP [cytosol] => 0.25 Leave_ADP [cytosol] + Leave_ATP [compartment p] + 0.25 Leave_PROTON [cytosol] + 0.25 Leave_Pi [cytosol]. Leave_R_ATP_cp, no gene assigned.
- Leave_ATP [compartment p] => 0.25 Leave_ADP [cytosol] + 0.75 Leave_ATP [cytosol] + 0.25 Leave_PROTON [cytosol] + 0.25 Leave_Pi [cytosol]. Leave_R_ATP_pc, no gene assigned.
- 1.25 Root_ATP [cytosol] => 0.25 Root_ADP [cytosol] + Root_ATP [compartment p] + 0.25 Root_PROTON [cytosol] + 0.25 Root_Pi [cytosol]. Root_R_ATP_cp, no gene assigned.
- Root_ATP [compartment p] => 0.25 Root_ADP [cytosol] + 0.75 Root_ATP [cytosol] + 0.25 Root_PROTON [cytosol] + 0.25 Root_Pi [cytosol]. Root_R_ATP_pc, no gene assigned.

Subsystem: Transport